One subsystem of Path2Models BMID000000141969, a genome-scale metabolic model of Neisseria meningitidis serogroup C (strain 053442): 25 reactions and 31 genes.
The model assigns no subsystems; reactions are grouped by the KEGG pathway of their KEGG reaction, so a group may be only a fragment of its pathway. Arrows are two-way because the pipeline did not curate directions.

reaction | equation | compartment | EC | gene rule | PMID
oxalosuccinate carboxy-lyase (2-oxoglutarate-forming) | H(+) + oxalatosuccinate(3-) ⇌ CO(2) + 2-oxoglutarate | intracellular | 1.1.1.41, 1.1.1.42, 4.1.1.- | NMCC_0861 or MetaCyc_GJ7Z_859_MONOMER | -
R00621 | 2 H(+) + 2-oxoglutarate + Thiamine diphosphate ⇌ CO(2) + 3-Carboxy-1-hydroxypropyl-ThPP | intracellular | 1.2.4.2 | NMCC_0898 or NMCC_0890 or NMCC_0899 or NMCC_0900 or NMCC_1256 | -
R03316 | [Dihydrolipoyllysine-residue succinyltransferase] S-succinyldihydrolipoyllysine + Thiamine diphosphate ⇌ 3-Carboxy-1-hydroxypropyl-ThPP + Enzyme N6-(lipoyl)lysine | intracellular | 1.2.4.2 | NMCC_0898 or NMCC_0890 or NMCC_0899 or NMCC_0900 or NMCC_1256 | -
R03270 | H(+) + [Dihydrolipoyllysine-residue acetyltransferase] S-acetyldihydrolipoyllysine + Thiamine diphosphate ⇌ 2-Hydroxyethyl-ThPP + Enzyme N6-(lipoyl)lysine | intracellular | 1.2.4.1 | NMCC_1254 or NMCC_0890 or NMCC_0900 or NMCC_1255 or NMCC_1256 | -
pyruvate:thiamin diphosphate acetaldehydetransferase (decarboxylating) | H(+) + H(+) + pyruvate + Thiamine diphosphate ⇌ CO(2) + 2-Hydroxyethyl-ThPP | intracellular | 1.2.4.1, 2.2.1.6, 4.1.1.1 | NMCC_1254 or NMCC_1479 or NMCC_1480 or NMCC_0890 or NMCC_0900 or NMCC_1255 or NMCC_1256 or MetaCyc_GJ7Z_1252_MONOMER | -
pyruvate:ferredoxin 2-oxidoreductase (CoA-acetylating) | H(+) + CO(2) + reduced ferredoxin + acetyl-CoA(4-) ⇌ CoA + oxidized ferredoxin + pyruvate | intracellular | 1.2.7.-, 1.2.7.1 | NMCC_0890 or NMCC_0900 or NMCC_1254 or NMCC_1255 or NMCC_1256 | -
2-oxoglutarate:ferredoxin oxidoreductase (decarboxylating) | 2 H(+) + CO(2) + 2 reduced ferredoxin + succinyl-CoA(5-) ⇌ CoA + 2 oxidized ferredoxin + 2-oxoglutarate | intracellular | 1.2.7.3 | NMCC_0890 or NMCC_0898 or NMCC_0899 or NMCC_0900 or NMCC_1256 | -
Isocitrate:NAD+ oxidoreductase (decarboxylating) | NAD(+) + isocitrate(3-) ⇌ NADH(2-) + CO(2) + 2-oxoglutarate | intracellular | 1.1.1.286, 1.1.1.41 | NMCC_0861 | -
ATP:oxaloacetate carboxy-lyase (transphosphorylating;phosphoenolpyruvate-forming) | CO(2) + ADP + phosphoenolpyruvate ⇌ ATP + oxaloacetate | intracellular | 4.1.1.49 | NMCC_0124 or MetaCyc_GJ7Z_124_MONOMER | -
acetyl-CoA:oxaloacetate C-acetyltransferase (thioester-hydrolysing) | H2O + acetyl-CoA(4-) + oxaloacetate ⇌ H(+) + CoA + citrate | intracellular | 2.3.3.1, 2.3.3.3, 4.1.3.7 | NMCC_0897 or MetaCyc_GJ7Z_895_MONOMER | -
citrate hydro-lyase (cis-aconitate-forming) | H2O + cis-aconitate(3-) ⇌ citrate | intracellular | 4.2.1.3, 4.2.1.4 | NMCC_1475 or NMCC_1713 or MetaCyc_GJ7Z_1473_MONOMER or MetaCyc_GJ7Z_1710_MONOMER | -
acetyl-CoA:oxaloacetate C-acetyltransferase [(pro-S)-carboxymethyl-forming, ADP-phosphorylating] | CoA + citrate + ATP ⇌ acetyl-CoA(4-) + oxaloacetate + ADP + phosphate | intracellular | 2.3.3.8, 4.1.3.6 | NMCC_0897 | -
acetyl-CoA:enzyme N6-(dihydrolipoyl)lysine S-acetyltransferase | dihydrolipoylprotein + acetyl-CoA(4-) ⇌ CoA + [Dihydrolipoyllysine-residue acetyltransferase] S-acetyldihydrolipoyllysine | intracellular | 2.3.1.12 | NMCC_1255 or NMCC_0890 or NMCC_0900 or NMCC_1254 or NMCC_1256 | -
GTP:oxaloacetate carboxy-lyase (adding GTP;phosphoenolpyruvate-forming) | H(+) + oxaloacetate + GTP ⇌ CO(2) + GDP(2-) + phosphoenolpyruvate | intracellular | 4.1.1.32 | NMCC_0124 or MetaCyc_GJ7Z_124_MONOMER | -
ITP:oxaloacetate carboxy-lyase (adding ITP; phosphoenolpyruvate-forming) | H(+) + CO(2) + phosphoenolpyruvate + IDP ⇌ ITP(3-) + oxaloacetate | intracellular | 4.1.1.32, 4.1.1.49 | NMCC_0124 | -
Succinate:CoA ligase (IDP-forming) | H(+) + phosphate + IDP + succinyl-CoA(5-) ⇌ CoA + succinate(2-) + ITP(3-) | intracellular | 6.2.1.4 | NMCC_0902 or NMCC_0903 | -
Succinate:CoA ligase (ADP-forming) | ADP + phosphate + succinyl-CoA(5-) ⇌ CoA + succinate(2-) + ATP | intracellular | 6.2.1.4, 6.2.1.5 | NMCC_0902 or NMCC_0903 | -
Succinate:CoA ligase (GDP-forming) | H(+) + CoA + succinate(2-) + GTP ⇌ GDP(2-) + phosphate + succinyl-CoA(5-) | intracellular | 6.2.1.4 | NMCC_0902 or NMCC_0903 | -
succinyl-CoA:enzyme N6-(dihydrolipoyl)lysine S-succinyltransferase | dihydrolipoylprotein + succinyl-CoA(5-) ⇌ CoA + [Dihydrolipoyllysine-residue succinyltransferase] S-succinyldihydrolipoyllysine | intracellular | 2.3.1.61 | NMCC_0899 or NMCC_0890 or NMCC_0898 or NMCC_0900 or NMCC_1256 | -
Succinate:ubiquinone oxidoreductase | succinate(2-) + Ubiquinone ⇌ Ubiquinol + fumarate(2-) | intracellular | 1.3.5.1 | NMCC_0892 or NMCC_0893 or NMCC_0894 or NMCC_0895 | -
(S)-malate hydro-lyase (fumarate-forming) | H2O + fumarate(2-) ⇌ (S)-malate | intracellular | 4.2.1.2 | NMCC_1371 or NMCC_1519 or MetaCyc_GJ7Z_1369_MONOMER or MetaCyc_GJ7Z_1517_MONOMER | -
(S)-malate:NAD+ oxidoreductase | H(+) + NADH(2-) + oxaloacetate ⇌ NAD(+) + (S)-malate | intracellular | 1.1.1.299, 1.1.1.37, 1.1.1.38 | MetaCyc_GJ7Z_622_MONOMER | -
enzyme N6-(dihydrolipoyl)lysine:NAD+ oxidoreductase | H(+) + NADH(2-) + Enzyme N6-(lipoyl)lysine ⇌ dihydrolipoylprotein + NAD(+) | intracellular | 1.8.1.4 | NMCC_0890 or NMCC_0900 or NMCC_1256 or NMCC_0898 or NMCC_0899 or NMCC_1254 or NMCC_1255 | -
Isocitrate:NADP+ oxidoreductase | H(+) + oxalatosuccinate(3-) + NADPH ⇌ NADP(+) + isocitrate(3-) | intracellular | 1.1.1.42 | NMCC_0861 | -
isocitrate hydro-lyase (cis-aconitate-forming) | H2O + cis-aconitate(3-) ⇌ isocitrate(3-) | intracellular | 4.2.1.3 | NMCC_1475 or NMCC_1713 | -

Subsystem: Citrate cycle (TCA cycle)